AGORA2 Escherichia coli HM27: Methionine and cysteine metabolism
Organism: Escherichia coli HM27
29 reactions and 41 genes.

- L-homoserine + Succinyl-CoA → CoA + O-Succinyl-L-homoserine in the cytosol. homoserine O-succinyltransferase (EC 2.3.1.46), encoded by HM27_RS12890 or WP_001122785.1.
- L-cysteine + O-Succinyl-L-homoserine ⇌ L-cystathionine + H+ + Succinate in the cytosol. O-succinylhomoserine lyase reversible (EC 4.2.99.9), encoded by HM27_RS00190 or WP_000197201.1.
- L-cystathionine + H2O → L-homocysteine + Ammonium + Pyruvate in the cytosol. cystathionine b-lyase (EC 4.4.1.8), encoded by HM27_RS21355 or WP_001314161.1.
- S-Adenosyl-L-homocysteine + H2O ⇌ Adenosine + L-homocysteine in the cytosol. Adenosylhomocysteinase (EC 3.3.1.1), encoded by HM27_RS04330 or WP_001467910.1.
- 5-Methyltetrahydrofolate + L-homocysteine ⇌ H+ + L-methionine + 5,6,7,8-Tetrahydrofolate in the cytosol. 5-MethyltetrahydrofolateL-homocysteine S-methyltransferase (EC 2.1.1.13), encoded by HM27_RS12865.
- ATP + H2O + L-methionine → S-Adenosyl-L-methionine + phosphate + Diphosphate in the cytosol. Methionine Adenosyltransferase (EC 2.5.1.6), encoded by HM27_RS06860.
- 5 Methyltetrahydropteroyltri L glutamate + S-Adenosyl-L-homocysteine + H+ ⇌ S-Adenosyl-L-methionine + Tetrahydropteroyltri L glutamate in the cytosol. Methyltransferase (EC 2.1.1.-), encoded by WP_000153917.1 or HM27_RS20425.
- S-Adenosyl-L-methionine + (S)-Coclaurine ⇌ S-Adenosyl-L-homocysteine + H+ + (S)-N-Methylcoclaurine in the cytosol. S-adenosyl-L-methionine:(S)-coclaurine-N-methyltransferase, encoded by HM27_RS24290 or WP_001286588.1.
- S-Adenosyl-L-homocysteine + H2O ⇌ Adenine + S-Ribosyl-L-homocysteine in the cytosol. S-adenosylhomocysteine nucleosidase reversible (EC 3.2.2.9), encoded by HM27_RS19365 and HM27_RS19365.
- S-Ribosyl-L-homocysteine → 4,5-dihydroxy-2,3-pentanedione + L-homocysteine in the cytosol. S-ribosylhomocysteine cleavage enzyme (EC 4.4.1.21), encoded by HM27_RS04525 or WP_001130208.1.
- 5 Methyltetrahydropteroyltri L glutamate + L-homocysteine → L-methionine + Tetrahydropteroyltri L glutamate in the cytosol. 5 methyltetrahydropteroyltriglutamate homocysteine S methyltransferase (EC 2.1.1.14), encoded by WP_000153917.1 or HM27_RS20425.
- H2O + L-methionine → 2-Oxobutanoate + Methanethiol + Ammonium in the cytosol. methionine g lyase (EC 4.4.1.11), encoded by HM27_RS15095.
- H2O + O-Succinyl-L-homoserine ⇌ 2-Oxobutanoate + H+ + Ammonium + Succinate in the cytosol. O-succinylhomoserine lyase (elimination), reversible (EC 4.2.99.9), encoded by HM27_RS00190 or WP_000197201.1.
- L-methionine ⇌ 2-Aminobut-2-enoate + Methanethiol in the cytosol. L-methionine methanethiol-lyase, encoded by HM27_RS15095.
- L-Methionine Sulfoxide + Reduced thioredoxin ⇌ H2O + L-methionine + Oxidized thioredoxin in the cytosol. L-methionine-S-oxide reductase, reversible (EC 1.8.4.13, 1.8.4.14), encoded by HM27_RS01040.
- O-Acetyl-L-serine + Reduced thioredoxin + thiosulfate(2-) ⇌ Acetate + L-cysteine + H+ + Sulfite + Oxidized thioredoxin in the cytosol. cysteine synthase (Thiosulfate) (EC 2.5.1.47), encoded by HM27_RS03550.
- L-cysteine + H2O → Hydrogen sulfide + Ammonium + Pyruvate in the cytosol. Cysteine Desulfhydrase (EC 4.4.1.1), encoded by HM27_RS21355 or WP_001314161.1.
- O-Acetyl-L-serine + Hydrogen sulfide → Acetate + L-cysteine + H+ in the cytosol. cysteine synthase (EC 2.5.1.47), encoded by HM27_RS03550 or (HM27_RS03580 or WP_000105467.1).
- 2-Oxoglutarate + L-cysteine ⇌ L-glutamate + 3-mercaptopyruvate in the cytosol. Cysteine Transaminase (EC 2.6.1.1, 2.6.1.3), encoded by WP_000612054.1.
- 2-keto-4-methylthiobutyrate + L-glutamate → 2-Oxoglutarate + L-methionine in the cytosol. 2-keto-4-methylthiobutyrate transamination (EC 2.6.1.5, 2.6.1.57), encoded by HM27_RS17275.
- 3-mercaptopyruvate + Sulfite → Pyruvate + thiosulfate(2-) in the cytosol. 3-Mercaptopyruvate:Cyanide Sulfurtransferase (EC 2.8.1.2), encoded by WP_000951218.1 or HM27_RS06105.
- 3-Sulfolactate ⇌ H+ + Pyruvate + Sulfite in the cytosol. 3-sulfolactate bisulfite-lyase, encoded by WP_001237802.1 or HM27_RS04150.
- 3-Mercaptolactate + NAD+ ⇌ H+ + 3-mercaptopyruvate + NADH in the cytosol. 3-Mercaptolactate:NAD+ Oxidoreductase (EC 1.1.1.27), encoded by HM27_RS13020 or HM27_RS08855.
- hydrogen cyanide + 3-mercaptopyruvate → H+ + Pyruvate + thiocyanate in the cytosol. 3-Mercaptopyruvate Sulfurtransferase (EC 2.8.1.2), encoded by WP_000951218.1 or HM27_RS06105.
- O-Acetyl-L-homoserine + L-cysteine → Acetate + L-cystathionine + H+ in the cytosol. O-Acetyl-L-homoserine succinate-lyase (adding cysteine) (EC 2.5.1.48), encoded by HM27_RS00190 or WP_000197201.1.
- 3 S-Adenosyl-L-methionine ⇌ 3 5-Methylthioadenosine + 4 H+ + Nicotianamine in the cytosol. S-adenosyl-L-methionine:S-adenosyl-L-methionine 3-amino-3-carboxypropyltransferase, encoded by HM27_RS03550.
- Phosphoadenosine phosphosulfate + Reduced thioredoxin → 2 H+ + adenosine 3,5-bismonophosphate(4-) + Sulfite + Oxidized thioredoxin in the cytosol. RE3009C, encoded by (unknown gene and HM27_RS03825) or (WP_000526507.1 or WP_000534665.1 or WP_000213028.1).
- Acetyl-CoA + L-serine → O-Acetyl-L-serine + CoA in the cytosol. Serine acetyltransferase (EC 2.3.1.30), encoded by WP_001277561.1 or WP_000888740.1 or HM27_RS08845.
- L-serine → Ammonium + Pyruvate in the cytosol. L-Serine Ammonia-Lyase Ec:4.3.1.17, encoded by WP_000624298.1 or WP_000622132.1 or ((HM27_RS21520 or HM27_RS06355) and (HM27_RS06355 or HM27_RS21520)).